1631346.7 (emmamglass/ProbioticsAndWomensHealth): Limonene and pinene degradation
Organism: Rubeoparvulum massiliense
9 reactions and 7 genes.
The model file names no subsystems; reactions are grouped by the subsystem or pathway that their identifiers have in BiGG, VMH, KEGG or MetaCyc, so a group may be only a fragment of its pathway.
Gene identifiers with a prefix, such as sphd:HY78_18440, appear to be sequence matches in KEGG and can belong to other species.

1. limonene,NADPH:oxygen oxidoreductase, EC 1.14.13.107
   (+)-Limonene + NADPH + O2 + H+ → Limonene oxide + H2O + NADP  (cytosol)
   Genes: sphd:HY78_18440 or ntd:EGO55_02800

2. (S)-limonene,NADH:oxygen oxidoreductase, EC 1.14.13.107
   Limonene + NADH + O2 + H+ → (4S)-Limonene-1,2-epoxide + H2O + NAD  (cytosol)
   Genes: sphd:HY78_18440 or ntd:EGO55_02800

3. Limonene 1,2-Monooxygenase, EC 1.14.13.107
   NADH + O2 + H+ + (+)-Limonene → H2O + NAD + Limonene oxide  (cytosol)
   Genes: sphd:HY78_18440 or ntd:EGO55_02800

4. (S)-limonene,NADPH:oxygen oxidoreductase, EC 1.14.13.107
   NADPH + O2 + H+ + Limonene → H2O + NADP + (4S)-Limonene-1,2-epoxide  (cytosol)
   Genes: sphd:HY78_18440 or ntd:EGO55_02800

5. 4-isopropenyl-7-methyloxepan-2-one lactonohydrolase, EC 3.1.1.83
   (4S,7R)-4-Isopropenyl-7-methyl-2-oxo-oxepanone + H2O → (3S)-6-Hydroxy-3-isopropenyl-heptanoate + H+  (cytosol)
   Genes: lmoi:VV02_08280

6. cis-2-Methyl-5-isopropylhexa-2,5-dienoyl-CoA hydro-lyase, EC 4.2.1.17
   cis-2-Methyl-5-isopropylhexa-2,5-dienoyl-CoA + H2O ⇌ 3-Hydroxy-2,6-dimethyl-5-methylene-heptanoyl-CoA  (cytosol)
   Genes: aamy:GFC30_1763

7. trans-2-Methyl-5-isopropylhexa-2,5-dienoyl-CoA hydro-lyase, EC 4.2.1.17
   trans-2-Methyl-5-isopropylhexa-2,5-dienoyl-CoA + H2O ⇌ 3-Hydroxy-2,6-dimethyl-5-methylene-heptanoyl-CoA  (cytosol)
   Genes: aamy:GFC30_1763

8. Perillyl-alcohol:NAD+ oxidoreductase, EC 1.1.1.144
   Perillyl alcohol + NAD ⇌ Perillaldehyde + NADH + H+  (cytosol)
   Genes: ag:AAC25032

9. Aldehyde:NAD+ oxidoreductase, EC 1.2.1.3
   Perillaldehyde + H2O + NAD ⇌ Perillic acid + NADH + 2 H+  (cytosol)
   Genes: bcoh:BC6307_14935 or anm:GFC28_419